# Carbon metabolism - Enterococcus faecalis Symbioflor 1
KEGG pathway efs01200
Organism: Enterococcus faecalis Symbioflor 1 (Prokaryotes > Bacteria > Bacilli > Enterococcus)
Derived from the reference map by orthology, which does not show that the pathway is active here.
Class: Pathway map

[Glycolysis (Embden-Meyerhof pathway), glucose => pyruvate (module M00001, complete in this genome)]
1) alpha-D-Glucose => alpha-D-Glucose 6-phosphate. ATP + alpha-D-Glucose <=> ADP + alpha-D-Glucose 6-phosphate (R01786, EC 2.7.1.2). Catalysed by glucokinase: glcK (EFS1_2251).
2) alpha-D-Glucose 6-phosphate <=> D-Fructose 6-phosphate (R13199, EC 5.3.1.9). Catalysed by glucose-6-phosphate isomerase: pgi (EFS1_1241).
3) D-Fructose 6-phosphate => D-Fructose 1,6-bisphosphate. ATP + D-Fructose 6-phosphate <=> ADP + D-Fructose 1,6-bisphosphate (R00756, EC 2.7.1.11). Catalysed by 6-phosphofructokinase 1: pfkA (EFS1_0873).
4) D-Fructose 1,6-bisphosphate <=> Glycerone phosphate + D-Glyceraldehyde 3-phosphate (R01068, EC 4.1.2.13). Catalysed by fructose-bisphosphate aldolase, class II: fba (EFS1_0995).
5) Glycerone phosphate <=> D-Glyceraldehyde 3-phosphate. D-Glyceraldehyde 3-phosphate <=> Glycerone phosphate (R01015, EC 5.3.1.1). Catalysed by triosephosphate isomerase (TIM): tpi (EFS1_1685).
6) D-Glyceraldehyde 3-phosphate <=> 3-Phospho-D-glyceroyl phosphate. D-Glyceraldehyde 3-phosphate + Orthophosphate + NAD+ <=> 3-Phospho-D-glyceroyl phosphate + NADH + H+ (R01061, EC 1.2.1.12). Catalysed by glyceraldehyde 3-phosphate dehydrogenase (phosphorylating): EFS1_1283, gap (EFS1_1687).
7) 3-Phospho-D-glyceroyl phosphate <=> 3-Phospho-D-glycerate. ATP + 3-Phospho-D-glycerate <=> ADP + 3-Phospho-D-glyceroyl phosphate (R01512, EC 2.7.2.3). Catalysed by phosphoglycerate kinase: pgk (EFS1_1686).
8) 3-Phospho-D-glycerate <=> 2-Phospho-D-glycerate. 2-Phospho-D-glycerate <=> 3-Phospho-D-glycerate (R01518, EC 5.4.2.11). Catalysed by 2,3-bisphosphoglycerate-dependent phosphoglycerate mutase: gpm (EFS1_0138), EFS1_0468.
9) 2-Phospho-D-glycerate <=> Phosphoenolpyruvate. 2-Phospho-D-glycerate <=> Phosphoenolpyruvate + H2O (R00658, EC 4.2.1.11). Catalysed by enolase 1/2/3: eno (EFS1_1684).
10) Phosphoenolpyruvate => Pyruvate. ATP + Pyruvate <=> ADP + Phosphoenolpyruvate (R00200, EC 2.7.1.40). Catalysed by pyruvate kinase: pykA (EFS1_0874).

[Pentose phosphate pathway, oxidative phase, glucose-6P => ribulose-5P (module M00006, complete in this genome)]
1) beta-D-Glucose 6-phosphate => D-Glucono-1,5-lactone 6-phosphate. beta-D-Glucose 6-phosphate + NADP+ <=> D-Glucono-1,5-lactone 6-phosphate + NADPH + H+ (R02736, EC 1.1.1.363, 1.1.1.49). Catalysed by glucose-6-phosphate 1-dehydrogenase: zwf (EFS1_0831). Alternatively: beta-D-Glucose 6-phosphate + NAD+ <=> D-Glucono-1,5-lactone 6-phosphate + NADH + H+ (R10907, EC 1.1.1.363). Catalysed by glucose-6-phosphate 1-dehydrogenase: zwf.
2) D-Glucono-1,5-lactone 6-phosphate => 6-Phospho-D-gluconate. D-Glucono-1,5-lactone 6-phosphate + H2O <=> 6-Phospho-D-gluconate (R02035, EC 3.1.1.31). Catalysed by 6-phosphogluconolactonase: EFS1_1645.
3) 6-Phospho-D-gluconate => D-Ribulose 5-phosphate. 6-Phospho-D-gluconate + NADP+ <=> D-Ribulose 5-phosphate + CO2 + NADPH + H+ (R01528, EC 1.1.1.44). Catalysed by 6-phosphogluconate dehydrogenase: gnd-1 (EFS1_0877), gnd-2 (EFS1_2570). Alternatively: 6-Phospho-D-gluconate + NAD+ <=> D-Ribulose 5-phosphate + CO2 + NADH + H+ (R10221, EC 1.1.1.343). Catalysed by 6-phosphogluconate dehydrogenase: gnd-1, gnd-2.

[Pyruvate oxidation, pyruvate => acetyl-CoA (module M00307, complete in this genome)]
1) Pyruvate + Thiamin diphosphate => 2-(alpha-Hydroxyethyl)thiamine diphosphate. Pyruvate + Thiamin diphosphate <=> 2-(alpha-Hydroxyethyl)thiamine diphosphate + CO2 (R00014, EC 1.2.4.1). Catalysed by pyruvate dehydrogenase E1 component subunit alpha: pdhA (EFS1_1172); pyruvate dehydrogenase E1 component subunit beta: pdhB (EFS1_1173).
2) 2-(alpha-Hydroxyethyl)thiamine diphosphate + Enzyme N6-(lipoyl)lysine <=> [Dihydrolipoyllysine-residue acetyltransferase] S-acetyldihydrolipoyllysine + Thiamin diphosphate (R03270, EC 1.2.4.1). Catalysed by pyruvate dehydrogenase E1 component subunit alpha: pdhA; pyruvate dehydrogenase E1 component subunit beta: pdhB.
3) [Dihydrolipoyllysine-residue acetyltransferase] S-acetyldihydrolipoyllysine => Acetyl-CoA + Enzyme N6-(dihydrolipoyl)lysine. Acetyl-CoA + Enzyme N6-(dihydrolipoyl)lysine <=> CoA + [Dihydrolipoyllysine-residue acetyltransferase] S-acetyldihydrolipoyllysine (R02569, EC 2.3.1.12). Catalysed by pyruvate dehydrogenase E2 component (dihydrolipoyllysine-residue acetyltransferase): pdhC (EFS1_1174).
  Alternative to steps 1-3: Pyruvate => Acetyl-CoA. Pyruvate + CoA + NAD+ <=> Acetyl-CoA + CO2 + NADH + H+ (R00209, EC 1.2.1.104). Catalysed by pyruvate dehydrogenase E1 component subunit alpha: pdhA; pyruvate dehydrogenase E1 component subunit beta: pdhB; dihydrolipoyl dehydrogenase: pdhD (EFS1_1175), bkdD (EFS1_1417); pyruvate dehydrogenase E2 component (dihydrolipoyllysine-residue acetyltransferase): pdhC. Alternatively: 2 Reduced ferredoxin + Acetyl-CoA + CO2 + 2 H+ <=> 2 Oxidized ferredoxin + Pyruvate + CoA (R01196, EC 1.2.7.1). Catalysed by pyruvate-ferredoxin/flavodoxin oxidoreductase: EFS1_1758, EFS1_2037. Alternatively: Pyruvate + CoA + Oxidized flavodoxin <=> Acetyl-CoA + CO2 + Reduced flavodoxin (R10866, EC 1.2.8.1). Catalysed by pyruvate-ferredoxin/flavodoxin oxidoreductase: EFS1_1758, EFS1_2037.
4) Enzyme N6-(dihydrolipoyl)lysine => Enzyme N6-(lipoyl)lysine. Enzyme N6-(dihydrolipoyl)lysine + NAD+ <=> Enzyme N6-(lipoyl)lysine + NADH + H+ (R07618, EC 1.8.1.4). Catalysed by dihydrolipoyl dehydrogenase: pdhD, bkdD.

[Cysteine biosynthesis, serine => cysteine (module M00021, complete in this genome)]
1) L-Serine => O-Acetyl-L-serine. L-Serine + Acetyl-CoA <=> O-Acetyl-L-serine + CoA (R00586, EC 2.3.1.30). Catalysed by serine O-acetyltransferase: cysE (EFS1_0045).
2) O-Acetyl-L-serine + Hydrogen sulfide => L-Cysteine. O-Acetyl-L-serine + Hydrogen sulfide <=> L-Cysteine + Acetate (R00897, EC 2.5.1.47). Catalysed by cysteine synthase: cysM-1 (EFS1_0230), cysM-2 (EFS1_1340).

[Phosphate acetyltransferase-acetate kinase pathway, acetyl-CoA => acetate (module M00579, complete in this genome)]
1) Acetyl-CoA <=> Acetyl phosphate. Acetyl-CoA + Orthophosphate <=> CoA + Acetyl phosphate (R00230, EC 2.3.1.8). Catalysed by phosphate acetyltransferase: pta (EFS1_0774).
2) Acetyl phosphate <=> Acetate. ATP + Acetate <=> ADP + Acetyl phosphate (R00315, EC 2.7.2.1). Catalysed by acetate kinase: ackA (EFS1_1705).

[Pentose phosphate pathway (Pentose phosphate cycle) (module M00004, partly present)]
1) beta-D-Glucose 6-phosphate => D-Glucono-1,5-lactone 6-phosphate. Reaction R02736 (zwf), as in step 1 of module M00006. Alternatively: Reaction R10907 (zwf), as in step 1 of module M00006.
2) D-Glucono-1,5-lactone 6-phosphate => 6-Phospho-D-gluconate. Reaction R02035 (EFS1_1645), as in step 2 of module M00006.
3) 6-Phospho-D-gluconate => D-Ribulose 5-phosphate. Reaction R01528 (gnd-1, gnd-2), as in step 3 of module M00006. Alternatively: Reaction R10221 (gnd-1, gnd-2), as in step 3 of module M00006.
4) D-Ribulose 5-phosphate <=> D-Xylulose 5-phosphate (R01529, EC 5.1.3.1). Catalysed by ribulose-phosphate 3-epimerase: rpe (EFS1_2547).
5) From the product of step 3: D-Ribulose 5-phosphate <=> D-Ribose 5-phosphate. D-Ribose 5-phosphate <=> D-Ribulose 5-phosphate (R01056, EC 5.3.1.6). Catalysed by ribose 5-phosphate isomerase A: rpiA (EFS1_0140).
6) D-Ribose 5-phosphate + D-Xylulose 5-phosphate <=> Sedoheptulose 7-phosphate + D-Glyceraldehyde 3-phosphate. Sedoheptulose 7-phosphate + D-Glyceraldehyde 3-phosphate <=> D-Ribose 5-phosphate + D-Xylulose 5-phosphate (R01641, EC 2.2.1.1). Catalysed by transketolase: tkt (EFS1_1337).
7) Sedoheptulose 7-phosphate + D-Glyceraldehyde 3-phosphate <=> D-Erythrose 4-phosphate + D-Fructose 6-phosphate. Reaction R08575. No gene is listed for this step.
8) D-Erythrose 4-phosphate + D-Xylulose 5-phosphate <=> D-Fructose 6-phosphate + D-Glyceraldehyde 3-phosphate. D-Fructose 6-phosphate + D-Glyceraldehyde 3-phosphate <=> D-Erythrose 4-phosphate + D-Xylulose 5-phosphate (R01067, EC 2.2.1.1). Catalysed by transketolase: tkt.
9) D-Fructose 6-phosphate <=> alpha-D-Glucose 6-phosphate. Reaction R13199 (pgi), as in step 2 of module M00001.
10) alpha-D-Glucose 6-phosphate <=> beta-D-Glucose 6-phosphate (R02739, EC 5.3.1.9). Catalysed by glucose-6-phosphate isomerase: pgi.

[Semi-phosphorylative Entner-Doudoroff pathway, gluconate => glycerate-3P (module M00308, partly present)]
1) D-Gluconic acid => 2-Dehydro-3-deoxy-D-gluconate. Reaction R01538. No gene is listed for this step.
2) 2-Dehydro-3-deoxy-D-gluconate => 2-Dehydro-3-deoxy-6-phospho-D-gluconate. ATP + 2-Dehydro-3-deoxy-D-gluconate <=> ADP + 2-Dehydro-3-deoxy-6-phospho-D-gluconate (R01541, EC 2.7.1.45). Catalysed by 2-dehydro-3-deoxygluconokinase: kdgK (EFS1_0305), EFS1_0668.
3) 2-Dehydro-3-deoxy-6-phospho-D-gluconate <=> D-Glyceraldehyde 3-phosphate + Pyruvate (R05605, EC 4.1.2.14). Catalysed by 2-dehydro-3-deoxyphosphogluconate aldolase / (4S)-4-hydroxy-2-oxoglutarate aldolase: kdgA (EFS1_0304), eda (EFS1_2562).
4) D-Glyceraldehyde 3-phosphate <=> 3-Phospho-D-glyceroyl phosphate. Reaction R01061 (EFS1_1283, gap), as in step 6 of module M00001.
5) 3-Phospho-D-glyceroyl phosphate <=> 3-Phospho-D-glycerate. Reaction R01512 (pgk), as in step 7 of module M00001.

[Further reactions]
  Acetyl-CoA => Malonyl-CoA. ATP + Acetyl-CoA + HCO3- <=> ADP + Orthophosphate + Malonyl-CoA (R00742, EC 6.4.1.2). Catalysed by acetyl-CoA carboxylase, biotin carboxylase subunit: accC (EFS1_2286); acetyl-CoA carboxylase carboxyl transferase subunit alpha: accA (EFS1_2284); acetyl-CoA carboxylase carboxyl transferase subunit beta: accD (EFS1_2285); acetyl-CoA carboxylase biotin carboxyl carrier protein: accB (EFS1_2288).
  (R)-3-Hydroxybutanoyl-CoA <=> Crotonoyl-CoA. (R)-3-Hydroxybutanoyl-CoA <=> Crotonoyl-CoA + H2O (R03027, EC 4.2.1.55). Catalysed by 3-hydroxybutyryl-CoA dehydratase: EFS1_1634.
  D-Erythrose 4-phosphate + Glycerone phosphate => Sedoheptulose 1,7-bisphosphate. Sedoheptulose 1,7-bisphosphate <=> Glycerone phosphate + D-Erythrose 4-phosphate (R01829, EC 4.1.2.13). Catalysed by fructose-bisphosphate aldolase, class II: fba.
  Pyruvate => Phosphoenolpyruvate. ATP + Pyruvate + Orthophosphate <=> AMP + Phosphoenolpyruvate + Diphosphate (R00206, EC 2.7.9.1). Catalysed by pyruvate, orthophosphate dikinase: ppdK (EFS1_0851).
  Pyruvate => Oxaloacetate. ATP + Pyruvate + HCO3- <=> ADP + Orthophosphate + Oxaloacetate (R00344, EC 6.4.1.1). Catalysed by pyruvate carboxylase: EFS1_1981.
  Hydrogen peroxide => Oxygen. 2 Hydrogen peroxide <=> Oxygen + 2 H2O (R00009, EC 1.11.1.6). Catalysed by catalase: EFS1_1352.
  Glycine => L-Serine. 5,10-Methylenetetrahydrofolate + Glycine + H2O <=> Tetrahydrofolate + L-Serine (R00945, EC 2.1.2.1). Catalysed by glycine hydroxymethyltransferase: glyA (EFS1_2030).
  Glycine => Ammonia. Glycine + Tetrahydrofolate + NAD+ <=> 5,10-Methylenetetrahydrofolate + Ammonia + CO2 + NADH + H+ (R01221, EC 1.4.1.27). Catalysed by dihydrolipoyl dehydrogenase: pdhD, bkdD; glycine cleavage system H protein: EFS1_2015.
  (S)-Malate <=> Pyruvate. (S)-Malate + NAD+ <=> Pyruvate + CO2 + NADH + H+ (R00214, EC 1.1.1.38). Catalysed by malate dehydrogenase (oxaloacetate-decarboxylating): EFS1_1031, EFS1_2716.
  Coenzyme M 7-mercaptoheptanoylthreonine-phosphate heterodisulfide => Coenzyme B + Coenzyme M. Coenzyme B + Coenzyme M + 2 Reduced ferredoxin + 2 CO2 + 2 H+ <=> Coenzyme M 7-mercaptoheptanoylthreonine-phosphate heterodisulfide + 2 Oxidized ferredoxin + 2 Formate (R11944, EC 1.8.98.6). Catalysed by formate dehydrogenase (coenzyme F420) alpha subunit: EFS1_1216.
  Formate + Tetrahydrofolate => 10-Formyltetrahydrofolate. Tetrahydrofolate + Formate + ATP <=> ADP + Orthophosphate + 10-Formyltetrahydrofolate (R00943, EC 6.3.4.3). Catalysed by formate--tetrahydrofolate ligase: fhs (EFS1_1480).
  10-Formyltetrahydrofolate => 5,10-Methenyltetrahydrofolate. 5,10-Methenyltetrahydrofolate + H2O <=> 10-Formyltetrahydrofolate + H+ (R01655, EC 3.5.4.9). Catalysed by methylenetetrahydrofolate dehydrogenase (NADP+) / methenyltetrahydrofolate cyclohydrolase: folD (EFS1_0804).
  5,10-Methenyltetrahydrofolate => 5,10-Methylenetetrahydrofolate. 5,10-Methylenetetrahydrofolate + NADP+ <=> 5,10-Methenyltetrahydrofolate + NADPH (R01220, EC 1.5.1.5). Catalysed by methylenetetrahydrofolate dehydrogenase (NADP+) / methenyltetrahydrofolate cyclohydrolase: folD.
  Dihydrolipoylprotein => Lipoylprotein. Dihydrolipoylprotein + NAD+ <=> Lipoylprotein + NADH + H+ (R03815, EC 1.8.1.4). Catalysed by dihydrolipoyl dehydrogenase: pdhD, bkdD.
  D-Ribose 5-phosphate <=> 5-Phospho-alpha-D-ribose 1-diphosphate. ATP + D-Ribose 5-phosphate <=> AMP + 5-Phospho-alpha-D-ribose 1-diphosphate (R01049, EC 2.7.6.1). Catalysed by ribose-phosphate pyrophosphokinase: prs-1 (EFS1_1735), prs-2 (EFS1_2587).
  2-Oxoglutarate => Succinyl-CoA. 2-Oxoglutarate + CoA + NAD+ <=> Succinyl-CoA + CO2 + NADH + H+ (R08549, EC 1.2.1.105). Catalysed by dihydrolipoyl dehydrogenase: pdhD, bkdD.
  alpha-D-Glucose 6-phosphate <=> beta-D-Fructose 6-phosphate (R02740, EC 5.3.1.9). Catalysed by glucose-6-phosphate isomerase: pgi.
  L-Serine => Ammonia + Pyruvate. L-Serine <=> Pyruvate + Ammonia (R00220, EC 4.3.1.17). Catalysed by L-serine dehydratase: sdhB-1 (EFS1_0093), sdhA-1 (EFS1_0094), sdhB-2 (EFS1_2186), sdhA-2 (EFS1_2187).
  Ammonia => Carbamoyl phosphate. ATP + Ammonia + HCO3- <=> ADP + Carbamoyl phosphate + H2O (R00150, EC 2.7.2.2). Catalysed by carbamate kinase: EFS1_0101, EFS1_0269, EFS1_0581, EFS1_2053.
  Formate => CO2. Formate + Coenzyme F420 <=> CO2 + Reduced coenzyme F420 (R10797, EC 1.17.98.3). Catalysed by formate dehydrogenase (coenzyme F420) alpha subunit: EFS1_1216.
  D-Gluconic acid => 6-Phospho-D-gluconate. ATP + D-Gluconic acid <=> ADP + 6-Phospho-D-gluconate (R01737, EC 2.7.1.12). Catalysed by gluconokinase: gntK (EFS1_2648).

[Modules complete in this genome]
  Cysteine biosynthesis, serine => cysteine (M00021)
  Glycolysis, core module involving three-carbon compounds (M00002)
  PRPP biosynthesis, ribose-5P => PRPP (M00005)
  Pentose phosphate pathway, oxidative phase, glucose-6P => ribulose-5P (M00006)
  Glycolysis (Embden-Meyerhof pathway), glucose => pyruvate (M00001)
  Phosphate acetyltransferase-acetate kinase pathway, acetyl-CoA => acetate (M00579)
  Pyruvate oxidation, pyruvate => acetyl-CoA (M00307)
